One subsystem of BiGGr 562_22334, a genome-scale metabolic model of Escherichia coli (genome 562.22334): 19 reactions and 25 genes.
The model file names no subsystems; reactions are grouped by the subsystem or pathway that their identifiers have in BiGG, VMH, KEGG or MetaCyc, so a group may be only a fragment of its pathway.

1. succinyl-diaminopimelate desuccinylase, EC 3.5.1.18
   water + N-(3-carboxylatopropionyl)-LL-2,6-diaminopimelate(2-) => (2S,6S)-2,6-diaminopimelic acid dizwitterion + succinate(2-)  (cytosol)
   Genes: ECAIKINI_01305

2. diaminopimelate epimerase, EC 5.1.1.7
   (2S,6S)-2,6-diaminopimelic acid dizwitterion <=> meso-2,6-diaminopimelic acid dizwitterion  (cytosol)
   Genes: ECAIKINI_02743

3. diaminopimelate decarboxylase, EC 4.1.1.20
   meso-2,6-diaminopimelic acid dizwitterion + hydron => carbon dioxide + L-lysinium(1+)  (cytosol)
   Genes: ECAIKINI_01667

4. lysine 2,3-aminomutase, EC 5.4.3.2
   L-lysinium(1+) <=> (3S)-3,6-diammoniohexanoate  (cytosol)
   Genes: ECAIKINI_03103

5. lysine decarboxylase, EC 4.1.1.18
   hydron + L-lysinium(1+) => cadaverine(2+) + carbon dioxide  (cytosol)
   Genes: ECAIKINI_03515 or ECAIKINI_03088

6. homoserine kinase, EC 2.7.1.39
   ATP(4-) + L-homoserine => ADP(3-) + hydron + O-phosphonato-L-homoserine(2-)  (cytosol)
   Genes: ECAIKINI_03329

7. aspartate kinase, EC 2.7.2.4
   L-aspartate(1-) + ATP(4-) <=> 4-phosphonato-L-aspartic acid(2-) + ADP(3-)  (cytosol)
   Genes: ECAIKINI_03328 or ECAIKINI_02885 or ECAIKINI_02977

8. aspartate-semialdehyde dehydrogenase, EC 1.2.1.11
   L-aspartic acid 4-semialdehyde + NADP(3-) + hydrogenphosphate <=> 4-phosphonato-L-aspartic acid(2-) + hydron + NADPH(4-)  (cytosol)
   Genes: ECAIKINI_02299

9. dihydrodipicolinate reductase (NADPH), EC 1.3.1.26
   (S)-2,3-dihydrodipicolinate(2-) + hydron + NADPH(4-) => NADP(3-) + (S)-2,3,4,5-tetrahydrodipicolinate(2-)  (cytosol)
   Genes: ECAIKINI_03359

10. homoserine dehydrogenase (NADPH), EC 1.1.1.3
   L-homoserine + NADP(3-) <=> L-aspartic acid 4-semialdehyde + hydron + NADPH(4-)  (cytosol)
   Genes: ECAIKINI_02885 or ECAIKINI_03328

11. dihydrodipicolinate synthase
   L-aspartic acid 4-semialdehyde + pyruvate => (S)-2,3-dihydrodipicolinate(2-) + 2 water + hydron  (cytosol)
   Genes: ECAIKINI_01313

12. L-allo-threonine dehydrogenase, EC 1.1.1.381
   L-allothreonine zwitterion + NADP(3-) <=> L-2-amino-3-oxobutanoic acid + hydron + NADPH(4-)  (cytosol)
   Genes: ECAIKINI_00359

13. L-2-amino-3-oxobutanoate decarboxylation (spontaneous), EC 1.1.1.381
   L-2-amino-3-oxobutanoic acid + hydron => ammonioacetone + carbon dioxide  (cytosol)
   Genes: none (spontaneous)

14. aminopropanol dehydrogenase reversible, EC 1.1.1.75, 2.3.1.37
   ammonioacetone + hydron + NADH(2-) <=> (2R)-2-hydroxypropylammonium + NAD(1-)  (cytosol)
   Genes: ECAIKINI_02890

15. tetrahydrodipicolinate succinylase, EC 2.3.1.117
   water + succinyl-CoA(5-) + (S)-2,3,4,5-tetrahydrodipicolinate(2-) => coenzyme A(4-) + L-2-succinylamino-6-oxoheptanedioate(3-)  (cytosol)
   Genes: ECAIKINI_03494

16. succinyldiaminopimelate transaminase, EC 2.6.1.17
   2-oxoglutarate(2-) + N-(3-carboxylatopropionyl)-LL-2,6-diaminopimelate(2-) <=> L-glutamate(1-) + L-2-succinylamino-6-oxoheptanedioate(3-)  (cytosol)
   Genes: ECAIKINI_02227 or ECAIKINI_00062 or ECAIKINI_00572 or ECAIKINI_01487 or ECAIKINI_04293

17. phospho-L-threonine phosphatase (periplasmic), EC 3.1.3
   water + O-phosphonato-L-threonine(2-) => hydrogenphosphate + L-threonine zwitterion  (periplasm)
   Genes: ECAIKINI_03008 or ECAIKINI_03733

18. L-allo-Threonine Aldolase
   L-allothreonine zwitterion => acetaldehyde + glycine  (cytosol)
   Genes: ECAIKINI_01389 or ECAIKINI_04255

19. Threonine aldolase, EC 4.1.2.48, 4.1.2.5
   L-threonine zwitterion => acetaldehyde + glycine  (cytosol)
   Genes: ECAIKINI_01389 or ECAIKINI_04255

Genes: ECAIKINI_03103, ECAIKINI_01305, ECAIKINI_02743, ECAIKINI_03359, ECAIKINI_03329, ECAIKINI_02227, ECAIKINI_00062, ECAIKINI_00572, ECAIKINI_01487, ECAIKINI_04293, ECAIKINI_01313, ECAIKINI_03328, ECAIKINI_02885, ECAIKINI_02977, ECAIKINI_02299, ECAIKINI_01667, ECAIKINI_03008, ECAIKINI_03733, ECAIKINI_03515, ECAIKINI_03088, ECAIKINI_03494, ECAIKINI_01389, ECAIKINI_04255, ECAIKINI_00359, ECAIKINI_02890

Subsystem: Threonine and Lysine Metabolism